One subsystem of Tepidimicrobiaceae_MAG_02_testmultiplegenomes (TheMEMOLab/SalmonMicrobialGenomeAtlas_SMGA), a genome-scale metabolic model of an organism or community that the file does not name: 11 reactions and 11 genes.
The model file names no subsystems; reactions are grouped by the subsystem or pathway that their identifiers have in BiGG, VMH, KEGG or MetaCyc, so a group may be only a fragment of its pathway.

1. Acetate CoA ligase ADP forming, EC 6.2.1.13
   ATP + CoA + Acetate -> ADP + Phosphate + Acetyl-CoA  (cytosol)
   Genes: unknown gene

2. ATP oxaloacetate carboxy lyase transphosphorylatingphosphoenolpyruvate forming, EC 4.1.1.49
   ATP + Oxaloacetate -> ADP + CO2 + Phosphoenolpyruvate  (cytosol)
   Genes: Tepidimicrobiaceae_MAG_02__testmultiplegenomes.RAST.CDS.2012

3. ATP pyruvate 2 O phosphotransferase, EC 2.7.1.40
   H+ + ADP + Phosphoenolpyruvate -> ATP + Pyruvate  (cytosol)
   Genes: Tepidimicrobiaceae_MAG_02__testmultiplegenomes.RAST.CDS.2306

4. S Lactate NAD plus oxidoreductase, EC 1.1.1.27
   NAD+ + L-Lactate <-> H+ + NADH + Pyruvate  (cytosol)
   Genes: Tepidimicrobiaceae_MAG_02__testmultiplegenomes.RAST.CDS.2323

5. 2 phospho D glycerate hydro lyase phosphoenolpyruvate forming, EC 4.2.1.11
   D-Glycerate 2-phosphate <-> H2O + Phosphoenolpyruvate  (cytosol)
   Genes: Tepidimicrobiaceae_MAG_02__testmultiplegenomes.RAST.CDS.948

6. alpha D Glucose 1 phosphate 1 6 phosphomutase, EC 5.4.2.2, 5.4.2.5
   D-Glucose 6-phosphate -> D-Glucose 1-phosphate  (cytosol)
   Genes: unknown gene

7. D glyceraldehyde 3 phosphate aldose ketose isomerase, EC 5.3.1.1
   Glyceraldehyde 3-phosphate <-> Dihydroxyacetone phosphate  (cytosol)
   Genes: Tepidimicrobiaceae_MAG_02__testmultiplegenomes.RAST.CDS.950

8. D glyceraldehyde 3 phosphate NAD plus oxidoreductase phosphorylating, EC 1.2.1.12, 1.2.1.59
   Phosphate + NAD+ + Glyceraldehyde 3-phosphate <-> H+ + NADH + 3-Phospho-D-glyceroyl phosphate  (cytosol)
   Genes: Tepidimicrobiaceae_MAG_02__testmultiplegenomes.RAST.CDS.952

9. ATP 3 phospho D glycerate 1 phosphotransferase, EC 2.7.2.3
   ATP + 3-Phospho-D-glycerate <-> ADP + 3-Phospho-D-glyceroyl phosphate  (cytosol)
   Genes: Tepidimicrobiaceae_MAG_02__testmultiplegenomes.RAST.CDS.951

10. 2 Phospho D glycerate 2 3 phosphomutase, EC 5.4.2.1, 5.4.2.11, 5.4.2.12
   D-Glycerate 2-phosphate <-> 3-Phospho-D-glycerate  (cytosol)
   Genes: Tepidimicrobiaceae_MAG_02__testmultiplegenomes.RAST.CDS.2110 or Tepidimicrobiaceae_MAG_02__testmultiplegenomes.RAST.CDS.949

11. beta D Glucose 6 phosphate ketol isomerase, EC 5.3.1.9
   Beta D glucose 6 phosphate <-> D-Fructose 6-phosphate  (cytosol)
   Genes: Tepidimicrobiaceae_MAG_02__testmultiplegenomes.RAST.CDS.2679 or Tepidimicrobiaceae_MAG_02__testmultiplegenomes.RAST.CDS.1995

Genes: Tepidimicrobiaceae_MAG_02__testmultiplegenomes.RAST.CDS.2306, Tepidimicrobiaceae_MAG_02__testmultiplegenomes.RAST.CDS.2012, Tepidimicrobiaceae_MAG_02__testmultiplegenomes.RAST.CDS.948, Tepidimicrobiaceae_MAG_02__testmultiplegenomes.RAST.CDS.2323, Tepidimicrobiaceae_MAG_02__testmultiplegenomes.RAST.CDS.950, Tepidimicrobiaceae_MAG_02__testmultiplegenomes.RAST.CDS.952, Tepidimicrobiaceae_MAG_02__testmultiplegenomes.RAST.CDS.951, Tepidimicrobiaceae_MAG_02__testmultiplegenomes.RAST.CDS.2110, Tepidimicrobiaceae_MAG_02__testmultiplegenomes.RAST.CDS.949, Tepidimicrobiaceae_MAG_02__testmultiplegenomes.RAST.CDS.2679, Tepidimicrobiaceae_MAG_02__testmultiplegenomes.RAST.CDS.1995

Subsystem: Glycolysis / Gluconeogenesis